Pathway: Histidine metabolism - Bacillus subtilis subsp. subtilis RO-NN-1
KEGG pathway bsr00340
Organism: Bacillus subtilis subsp. subtilis RO-NN-1 (Prokaryotes > Bacteria > Bacilli > Bacillus)
Genes are placed on KEGG's reference pathway by orthology. The organism may not use every step.
Class: Metabolism > Amino acid metabolism

Histidine biosynthesis, PRPP => histidine (module M00026, complete in this genome):
Step 1: 5-Phospho-alpha-D-ribose 1-diphosphate <=> 1-(5-Phospho-D-ribosyl)-ATP. 1-(5-Phospho-D-ribosyl)-ATP + Diphosphate <=> ATP + 5-Phospho-alpha-D-ribose 1-diphosphate (R01071, EC 2.4.2.17). Catalysed by ATP phosphoribosyltransferase: hisG (I33_3623); ATP phosphoribosyltransferase regulatory subunit: I33_3624.
Step 2: 1-(5-Phospho-D-ribosyl)-ATP => Phosphoribosyl-AMP. 1-(5-Phospho-D-ribosyl)-ATP + H2O <=> Phosphoribosyl-AMP + Diphosphate (R04035, EC 3.6.1.31). Catalysed by phosphoribosyl-AMP cyclohydrolase / phosphoribosyl-ATP pyrophosphohydrolase: I33_3617.
Step 3: Phosphoribosyl-AMP => 5-(5-Phospho-D-ribosylaminoformimino)-1-(5-phosphoribosyl)-imidazole-4-carboxamide. Phosphoribosyl-AMP + H2O <=> 5-(5-Phospho-D-ribosylaminoformimino)-1-(5-phosphoribosyl)-imidazole-4-carboxamide (R04037, EC 3.5.4.19). Catalysed by phosphoribosyl-AMP cyclohydrolase / phosphoribosyl-ATP pyrophosphohydrolase: I33_3617.
Step 4: 5-(5-Phospho-D-ribosylaminoformimino)-1-(5-phosphoribosyl)-imidazole-4-carboxamide <=> N-(5'-Phospho-D-1'-ribulosylformimino)-5-amino-1-(5''-phospho-D-ribosyl)-4-imidazolecarboxamide (R04640, EC 5.3.1.16). Catalysed by phosphoribosylformimino-5-aminoimidazole carboxamide ribotide isomerase: hisA (I33_3619).
Step 5: N-(5'-Phospho-D-1'-ribulosylformimino)-5-amino-1-(5''-phospho-D-ribosyl)-4-imidazolecarboxamide => D-erythro-1-(Imidazol-4-yl)glycerol 3-phosphate. N-(5'-Phospho-D-1'-ribulosylformimino)-5-amino-1-(5''-phospho-D-ribosyl)-4-imidazolecarboxamide + L-Glutamine <=> D-erythro-1-(Imidazol-4-yl)glycerol 3-phosphate + 1-(5'-Phosphoribosyl)-5-amino-4-imidazolecarboxamide + L-Glutamate (R04558, EC 4.3.2.10). Catalysed by imidazole glycerol-phosphate synthase subunit HisF: hisF (I33_3618); imidazole glycerol-phosphate synthase subunit HisH: hisH (I33_3620).
Step 6: D-erythro-1-(Imidazol-4-yl)glycerol 3-phosphate => 3-(Imidazol-4-yl)-2-oxopropyl phosphate. D-erythro-1-(Imidazol-4-yl)glycerol 3-phosphate <=> 3-(Imidazol-4-yl)-2-oxopropyl phosphate + H2O (R03457, EC 4.2.1.19). Catalysed by imidazoleglycerol-phosphate dehydratase: hisB (I33_3621).
Step 7: 3-(Imidazol-4-yl)-2-oxopropyl phosphate <=> L-Histidinol phosphate. L-Histidinol phosphate + 2-Oxoglutarate <=> 3-(Imidazol-4-yl)-2-oxopropyl phosphate + L-Glutamate (R03243, EC 2.6.1.9). Catalysed by histidinol-phosphate aminotransferase: hisC (I33_2322).
Step 8: L-Histidinol phosphate => L-Histidinol. L-Histidinol phosphate + H2O <=> L-Histidinol + Orthophosphate (R03013, EC 3.1.3.15). Catalysed by histidinol-phosphatase (PHP family): I33_3014.
Step 9: L-Histidinol => L-Histidinal. L-Histidinol + NAD+ <=> L-Histidinal + NADH + H+ (R03012, EC 1.1.1.23). Catalysed by histidinol dehydrogenase: hisD (I33_3622).
Step 10: L-Histidinal => L-Histidine. L-Histidinal + H2O + NAD+ <=> L-Histidine + NADH + H+ (R01163, EC 1.1.1.23). Catalysed by histidinol dehydrogenase: hisD.

Histidine degradation, histidine => N-formiminoglutamate => glutamate (module M00045, complete in this genome):
Step 1: L-Histidine => Urocanate. L-Histidine <=> Urocanate + Ammonia (R01168, EC 4.3.1.3). Catalysed by histidine ammonia-lyase: hutH (I33_4103).
Step 2: Urocanate => 4-Imidazolone-5-propanoate. 4-Imidazolone-5-propanoate <=> Urocanate + H2O (R02914, EC 4.2.1.49). Catalysed by urocanate hydratase: hutU (I33_4104).
Step 3: 4-Imidazolone-5-propanoate => N-Formimino-L-glutamate. 4-Imidazolone-5-propanoate + H2O <=> N-Formimino-L-glutamate (R02288, EC 3.5.2.7). Catalysed by imidazolonepropionase: hutI (I33_4105).
Step 4: N-Formimino-L-glutamate => N-Formyl-L-glutamate. Reaction R02286. No gene is listed for this step.
Step 5: N-Formyl-L-glutamate => L-Glutamate. Reaction R00525. No gene is listed for this step.
* Alternative to steps 4-5: N-Formimino-L-glutamate => L-Glutamate. N-Formimino-L-glutamate + H2O <=> L-Glutamate + Formamide (R02285, EC 3.5.3.8). Catalysed by formiminoglutamase: hutG (I33_4106).

Further reactions:
* Imidazole-4-acetaldehyde => Imidazole-4-acetate. Imidazole-4-acetaldehyde + NAD+ + H2O <=> Imidazole-4-acetate + NADH + H+ (R04065, EC 1.2.1.3). Catalysed by aldehyde dehydrogenase (NAD+): I33_3949, I33_4157, I33_4041, I33_2169.
* N-Methylhistamine => Methylimidazole acetaldehyde. N-Methylhistamine + H2O + Oxygen <=> Methylimidazole acetaldehyde + Ammonia + Hydrogen peroxide (R04674, EC 1.4.3.4). Catalysed by monoamine oxidase: I33_2136.

Compounds on the reference map, across all species:
L-Glutamate; 2-Oxoglutarate; L-Aspartate; 5-Phospho-alpha-D-ribose 1-diphosphate; L-Histidine; Carnosine; Histamine; N-Formimino-L-glutamate; Urocanate; L-Histidinol; N-Formyl-L-aspartate; N-Formyl-L-glutamate; L-Histidinol phosphate; N(pi)-Methyl-L-histidine; beta-Alanyl-N(pi)-methyl-L-histidine; 3-(Imidazol-4-yl)-2-oxopropyl phosphate; L-Histidinal; 1-(5-Phospho-D-ribosyl)-ATP; Phosphoribosyl-AMP; Imidazole-4-acetate; Imidazol-5-yl-pyruvate; N-Formimino-L-aspartate; 4-Imidazolone-5-propanoate; 1-(5-Phosphoribosyl)imidazole-4-acetate; D-erythro-1-(Imidazol-4-yl)glycerol 3-phosphate; 1-(5'-Phosphoribosyl)-5-amino-4-imidazolecarboxamide; 5-(5-Phospho-D-ribosylaminoformimino)-1-(5-phosphoribosyl)-imidazole-4-carboxamide; N-(5'-Phospho-D-1'-ribulosylformimino)-5-amino-1-(5''-phospho-D-ribosyl)-4-imidazolecarboxamide; N-Methylhistamine; Imidazole-4-acetaldehyde; (1-Ribosylimidazole)-4-acetate; 4-Imidazolone-5-acetate; 4-(beta-Acetylaminoethyl)imidazole; Hydantoin-5-propionate; Imidazole lactate; Ergothioneine; Thiourocanic acid; 4-Oxoglutaramate; Hercynine; Methylimidazole acetaldehyde; Methylimidazoleacetic acid; N-Carbamyl-L-glutamate; Isoglutamine; Formylisoglutamine; Dihydrourocanate; S-(Hercyn-2-yl)-L-cysteine S-oxide; gamma-L-Glutamyl-S-(hercyn-2-yl)-L-cysteine S-oxide

Modules complete in this genome:
* Histidine biosynthesis, PRPP => histidine (M00026)
* Histidine degradation, histidine => N-formiminoglutamate => glutamate (M00045)

Related pathways:
* Pentose phosphate pathway; Purine metabolism; Alanine, aspartate and glutamate metabolism
